One subsystem of Path2Models BMID000000140423, a genome-scale metabolic model of Pseudomonas putida (strain GB-1): 3 reactions and 4 genes.
The model assigns no subsystems; reactions are grouped by the KEGG pathway of their KEGG reaction, so a group may be only a fragment of its pathway. Arrows are two-way because the pipeline did not curate directions.

- H(+) + NADH(2-) + retinal ⇌ all-trans-retinol + NAD(+) in the intracellular. retinol:NAD+ oxidoreductase (EC 1.1.1.1, 1.1.1.105), encoded by PputGB1_1170 or PputGB1_3554.
- H(+) + retinal + NADPH ⇌ all-trans-retinol + NADP(+) in the intracellular. retinol: NADP+ oxidoreductase (EC 1.1.1.-, 1.1.1.105, 1.1.1.300), encoded by PputGB1_1170 or PputGB1_3554.
- H2O + all-trans-retinyl palmitate ⇌ H(+) + palmitate + all-trans-retinol in the intracellular. retinyl-palmitate palmitohydrolase (EC 3.1.1.-, 3.1.1.1, 3.1.1.13, 3.1.1.21, 3.1.1.3, 3.1.1.64), encoded by MetaCyc_GIXB_403_MONOMER or MetaCyc_GIXB_4631_MONOMER.

Genes: PputGB1_1170, PputGB1_3554, MetaCyc_GIXB_403_MONOMER, MetaCyc_GIXB_4631_MONOMER

Subsystem: Retinol metabolism